A KEGG organism pathway
Organism: Chlamydia trachomatis D-EC (Prokaryotes > Bacteria > Chlamydiota > Chlamydia)
Projected from a reference pathway through KEGG orthologs, so not all of it need apply to this organism.

## Reaction sequence 1
1) D-Fructose 6-phosphate => D-Glucosamine 6-phosphate. L-Glutamine + D-Fructose 6-phosphate <=> L-Glutamate + D-Glucosamine 6-phosphate (R00768, EC 2.6.1.16). Catalysed by glutamine---fructose-6-phosphate transaminase (isomerizing): glmS (CTDEC_0816).
2) D-Glucosamine 6-phosphate => alpha-D-Glucosamine 1-phosphate. alpha-D-Glucosamine 1-phosphate <=> D-Glucosamine 6-phosphate (R02060, EC 5.4.2.10). Catalysed by phosphoglucosamine mutase: glmM (CTDEC_0815).
3) alpha-D-Glucosamine 1-phosphate => N-Acetyl-alpha-D-glucosamine 1-phosphate. Acetyl-CoA + alpha-D-Glucosamine 1-phosphate <=> CoA + N-Acetyl-alpha-D-glucosamine 1-phosphate (R05332, EC 2.3.1.157). Catalysed by glucosamine-1-phosphate N-acetyltransferase: glmU (CTDEC_0629).
4) N-Acetyl-alpha-D-glucosamine 1-phosphate => UDP-N-acetyl-alpha-D-glucosamine. UTP + N-Acetyl-alpha-D-glucosamine 1-phosphate <=> Diphosphate + UDP-N-acetyl-alpha-D-glucosamine (R00416, EC 2.7.7.23). Catalysed by UDP-N-acetylglucosamine/UDP-N-acetylgalactosamine diphosphorylase: CTDEC_0715.

## Reaction sequence 2
1) D-Fructose 6-phosphate => D-Glucosamine 6-phosphate. Reaction R00768 (glmS), as in step 1 of reaction sequence 1.
2) D-Glucosamine 6-phosphate => alpha-D-Glucosamine 1-phosphate. Reaction R02060 (glmM), as in step 2 of reaction sequence 1.
3) alpha-D-Glucosamine 1-phosphate => N-Acetyl-alpha-D-glucosamine 1-phosphate. Reaction R05332 (glmU), as in step 3 of reaction sequence 1.
4) N-Acetyl-alpha-D-glucosamine 1-phosphate => UDP-N-acetyl-alpha-D-glucosamine. Reaction R00416 (CTDEC_0715), as in step 4 of reaction sequence 1.
5) UDP-N-acetyl-alpha-D-glucosamine => UDP-N-acetyl-3-(1-carboxyvinyl)-D-glucosamine. Phosphoenolpyruvate + UDP-N-acetyl-alpha-D-glucosamine <=> UDP-N-acetyl-3-(1-carboxyvinyl)-D-glucosamine + Orthophosphate (R00660, EC 2.5.1.7). Catalysed by UDP-N-acetylglucosamine 1-carboxyvinyltransferase: murA (CTDEC_0455).
6) UDP-N-acetyl-3-(1-carboxyvinyl)-D-glucosamine => UDP-N-acetylmuramate. UDP-N-acetylmuramate + NAD+ <=> UDP-N-acetyl-3-(1-carboxyvinyl)-D-glucosamine + NADH + H+ (R03191, EC 1.3.1.98). Catalysed by UDP-N-acetylmuramate dehydrogenase: murB (CTDEC_0831). Alternatively: UDP-N-acetylmuramate + NADP+ <=> UDP-N-acetyl-3-(1-carboxyvinyl)-D-glucosamine + NADPH + H+ (R03192, EC 1.3.1.98). Catalysed by UDP-N-acetylmuramate dehydrogenase: murB.

## Reaction sequence 3 (genes listed for only part of it)
1) D-Ribulose 5-phosphate => D-Arabinose 5-phosphate. D-Arabinose 5-phosphate <=> D-Ribulose 5-phosphate (R01530, EC 5.3.1.13). Catalysed by arabinose-5-phosphate isomerase: yrbH (CTDEC_0399).
2) D-Arabinose 5-phosphate => 3-Deoxy-D-manno-octulosonate 8-phosphate. 3-Deoxy-D-manno-octulosonate 8-phosphate + Orthophosphate <=> Phosphoenolpyruvate + D-Arabinose 5-phosphate + H2O (R03254, EC 2.5.1.55). Catalysed by 2-dehydro-3-deoxyphosphooctonate aldolase (KDO 8-P synthase): kdsA (CTDEC_0655).
3) 3-Deoxy-D-manno-octulosonate 8-phosphate => 3-Deoxy-D-manno-octulosonate. Reaction R03350. No gene is listed for this step.
4) 3-Deoxy-D-manno-octulosonate => CMP-3-deoxy-D-manno-octulosonate. CTP + 3-Deoxy-D-manno-octulosonate <=> Diphosphate + CMP-3-deoxy-D-manno-octulosonate (R03351, EC 2.7.7.38). Catalysed by 3-deoxy-manno-octulosonate cytidylyltransferase (CMP-KDO synthetase): kdsB (CTDEC_0182).

## Further reactions
D-Mannose 6-phosphate <=> D-Mannose 1-phosphate (R01818, EC 5.4.2.8). Catalysed by phosphomannomutase: mrsA_1 (CTDEC_0295).
N-Acetyl-alpha-D-galactosamine 1-phosphate => UDP-N-acetyl-D-galactosamine. UTP + N-Acetyl-alpha-D-galactosamine 1-phosphate <=> Diphosphate + UDP-N-acetyl-D-galactosamine (R10183, EC 2.7.7.83). Catalysed by UDP-N-acetylglucosamine/UDP-N-acetylgalactosamine diphosphorylase: CTDEC_0715.
D-Glucose 1-phosphate => ADP-glucose. ATP + D-Glucose 1-phosphate <=> Diphosphate + ADP-glucose (R00948, EC 2.7.7.27). Catalysed by glucose-1-phosphate adenylyltransferase: glgC (CTDEC_0489).
alpha-D-Glucose 6-phosphate <=> D-Fructose 6-phosphate (R13199, EC 5.3.1.9). Catalysed by glucose-6-phosphate isomerase: pgi (CTDEC_0378).

The pathway described above: Biosynthesis of nucleotide sugars - Chlamydia trachomatis D-EC
KEGG pathway ctd01250
Class: Pathway map

## Modules complete in this genome
UDP-GlcNAc biosynthesis, prokaryotes, Fru-6P => UDP-GlcNAc (M00909)
